Fatty acid biosynthesis - Bifidobacterium longum subsp. infantis ATCC 15697 (Tokyo)
KEGG pathway blon00061
Organism: Bifidobacterium longum subsp. infantis ATCC 15697 (Tokyo) (Prokaryotes > Bacteria > Actinomycetota > Bifidobacterium)
Derived from the reference map by orthology, which does not show that the pathway is active here.
Class: Metabolism > Lipid metabolism

Fatty acid biosynthesis, elongation (module M00083, complete in this genome):
(1) Acetyl-[acyl-carrier protein] + Malonyl-[acyl-carrier protein] => Acetoacetyl-[acp]. Acetyl-[acyl-carrier protein] + Malonyl-[acyl-carrier protein] <=> Acetoacetyl-[acp] + CO2 + Acyl-carrier protein (R04355, EC 2.3.1.-). Catalysed by fatty acid synthase, bacteria type: BLIJ_2357.
(2) Acetoacetyl-[acp] <=> (3R)-3-Hydroxybutanoyl-[acyl-carrier protein]. (3R)-3-Hydroxybutanoyl-[acyl-carrier protein] + NADP+ <=> Acetoacetyl-[acp] + NADPH + H+ (R04533, EC 1.1.1.100, 2.3.1.-). Catalysed by 3-oxoacyl-[acyl-carrier protein] reductase: BLIJ_0152; fatty acid synthase, bacteria type: BLIJ_2357.
(3) (3R)-3-Hydroxybutanoyl-[acyl-carrier protein] <=> But-2-enoyl-[acyl-carrier protein]. (3R)-3-Hydroxybutanoyl-[acyl-carrier protein] <=> But-2-enoyl-[acyl-carrier protein] + H2O (R04428, EC 2.3.1.-). Catalysed by fatty acid synthase, bacteria type: BLIJ_2357.
(4) But-2-enoyl-[acyl-carrier protein] <=> Butyryl-[acp]. Butyryl-[acp] + NAD+ <=> But-2-enoyl-[acyl-carrier protein] + NADH + H+ (R04429, EC 2.3.1.-). Catalysed by fatty acid synthase, bacteria type: BLIJ_2357.
(5) Butyryl-[acp] + Malonyl-[acyl-carrier protein] => 3-Oxohexanoyl-[acp]. Butyryl-[acp] + Malonyl-[acyl-carrier protein] <=> 3-Oxohexanoyl-[acp] + CO2 + Acyl-carrier protein (R04952, EC 2.3.1.-). Catalysed by fatty acid synthase, bacteria type: BLIJ_2357.
(6) 3-Oxohexanoyl-[acp] <=> (3R)-3-Hydroxyhexanoyl-[acyl-carrier protein]. (3R)-3-Hydroxyhexanoyl-[acyl-carrier protein] + NADP+ <=> 3-Oxohexanoyl-[acp] + NADPH + H+ (R04953, EC 1.1.1.100, 2.3.1.-). Catalysed by 3-oxoacyl-[acyl-carrier protein] reductase: BLIJ_0152; fatty acid synthase, bacteria type: BLIJ_2357.
(7) (3R)-3-Hydroxyhexanoyl-[acyl-carrier protein] <=> trans-Hex-2-enoyl-[acp]. (3R)-3-Hydroxyhexanoyl-[acyl-carrier protein] <=> trans-Hex-2-enoyl-[acp] + H2O (R04954, EC 2.3.1.-). Catalysed by fatty acid synthase, bacteria type: BLIJ_2357.
(8) trans-Hex-2-enoyl-[acp] <=> Hexanoyl-[acp]. Hexanoyl-[acp] + NAD+ <=> trans-Hex-2-enoyl-[acp] + NADH + H+ (R04955, EC 2.3.1.-). Catalysed by fatty acid synthase, bacteria type: BLIJ_2357.
(9) Hexanoyl-[acp] + Malonyl-[acyl-carrier protein] => 3-Oxooctanoyl-[acp]. Hexanoyl-[acp] + Malonyl-[acyl-carrier protein] <=> 3-Oxooctanoyl-[acp] + CO2 + Acyl-carrier protein (R04957, EC 2.3.1.-). Catalysed by fatty acid synthase, bacteria type: BLIJ_2357.
(10) 3-Oxooctanoyl-[acp] <=> (3R)-3-Hydroxyoctanoyl-[acyl-carrier protein]. (3R)-3-Hydroxyoctanoyl-[acyl-carrier protein] + NADP+ <=> 3-Oxooctanoyl-[acp] + NADPH + H+ (R04536, EC 1.1.1.100, 2.3.1.-). Catalysed by 3-oxoacyl-[acyl-carrier protein] reductase: BLIJ_0152; fatty acid synthase, bacteria type: BLIJ_2357.
(11) (3R)-3-Hydroxyoctanoyl-[acyl-carrier protein] <=> trans-Oct-2-enoyl-[acp]. (3R)-3-Hydroxyoctanoyl-[acyl-carrier protein] <=> trans-Oct-2-enoyl-[acp] + H2O (R04537, EC 2.3.1.-). Catalysed by fatty acid synthase, bacteria type: BLIJ_2357.
(12) trans-Oct-2-enoyl-[acp] <=> Octanoyl-[acp]. Octanoyl-[acp] + NAD+ <=> trans-Oct-2-enoyl-[acp] + NADH + H+ (R04958, EC 2.3.1.-). Catalysed by fatty acid synthase, bacteria type: BLIJ_2357.
(13) Octanoyl-[acp] + Malonyl-[acyl-carrier protein] => 3-Oxodecanoyl-[acp]. Octanoyl-[acp] + Malonyl-[acyl-carrier protein] <=> 3-Oxodecanoyl-[acp] + CO2 + Acyl-carrier protein (R04960, EC 2.3.1.-). Catalysed by fatty acid synthase, bacteria type: BLIJ_2357.
(14) 3-Oxodecanoyl-[acp] <=> (3R)-3-Hydroxydecanoyl-[acyl-carrier protein]. (3R)-3-Hydroxydecanoyl-[acyl-carrier protein] + NADP+ <=> 3-Oxodecanoyl-[acp] + NADPH (R04534, EC 1.1.1.100, 2.3.1.-). Catalysed by 3-oxoacyl-[acyl-carrier protein] reductase: BLIJ_0152; fatty acid synthase, bacteria type: BLIJ_2357.
(15) (3R)-3-Hydroxydecanoyl-[acyl-carrier protein] <=> trans-Dec-2-enoyl-[acp]. (3R)-3-Hydroxydecanoyl-[acyl-carrier protein] <=> trans-Dec-2-enoyl-[acp] + H2O (R04535, EC 2.3.1.-). Catalysed by fatty acid synthase, bacteria type: BLIJ_2357.
(16) trans-Dec-2-enoyl-[acp] <=> Decanoyl-[acp]. Decanoyl-[acp] + NAD+ <=> trans-Dec-2-enoyl-[acp] + NADH + H+ (R04961, EC 2.3.1.-). Catalysed by fatty acid synthase, bacteria type: BLIJ_2357.
(17) Decanoyl-[acp] + Malonyl-[acyl-carrier protein] => 3-Oxododecanoyl-[acp]. Decanoyl-[acp] + Malonyl-[acyl-carrier protein] <=> 3-Oxododecanoyl-[acp] + CO2 + Acyl-carrier protein (R04963, EC 2.3.1.-). Catalysed by fatty acid synthase, bacteria type: BLIJ_2357.
(18) 3-Oxododecanoyl-[acp] <=> (3R)-3-Hydroxydodecanoyl-[acyl-carrier protein]. (3R)-3-Hydroxydodecanoyl-[acyl-carrier protein] + NADP+ <=> 3-Oxododecanoyl-[acp] + NADPH + H+ (R04964, EC 1.1.1.100, 2.3.1.-). Catalysed by 3-oxoacyl-[acyl-carrier protein] reductase: BLIJ_0152; fatty acid synthase, bacteria type: BLIJ_2357.
(19) (3R)-3-Hydroxydodecanoyl-[acyl-carrier protein] <=> trans-Dodec-2-enoyl-[acp]. (3R)-3-Hydroxydodecanoyl-[acyl-carrier protein] <=> trans-Dodec-2-enoyl-[acp] + H2O (R04965, EC 2.3.1.-). Catalysed by fatty acid synthase, bacteria type: BLIJ_2357.
(20) trans-Dodec-2-enoyl-[acp] <=> Dodecanoyl-[acyl-carrier protein]. Dodecanoyl-[acyl-carrier protein] + NAD+ <=> trans-Dodec-2-enoyl-[acp] + NADH + H+ (R04724, EC 2.3.1.-). Catalysed by fatty acid synthase, bacteria type: BLIJ_2357.
(21) Dodecanoyl-[acyl-carrier protein] + Malonyl-[acyl-carrier protein] => 3-Oxotetradecanoyl-[acp]. Dodecanoyl-[acyl-carrier protein] + Malonyl-[acyl-carrier protein] <=> 3-Oxotetradecanoyl-[acp] + CO2 + Acyl-carrier protein (R04726, EC 2.3.1.-). Catalysed by fatty acid synthase, bacteria type: BLIJ_2357.
(22) 3-Oxotetradecanoyl-[acp] <=> (3R)-3-Hydroxytetradecanoyl-[acyl-carrier protein]. (3R)-3-Hydroxytetradecanoyl-[acyl-carrier protein] + NADP+ <=> 3-Oxotetradecanoyl-[acp] + NADPH + H+ (R04566, EC 1.1.1.100, 2.3.1.-). Catalysed by 3-oxoacyl-[acyl-carrier protein] reductase: BLIJ_0152; fatty acid synthase, bacteria type: BLIJ_2357.
(23) (3R)-3-Hydroxytetradecanoyl-[acyl-carrier protein] <=> trans-Tetradec-2-enoyl-[acp]. (3R)-3-Hydroxytetradecanoyl-[acyl-carrier protein] <=> trans-Tetradec-2-enoyl-[acp] + H2O (R04568, EC 2.3.1.-). Catalysed by fatty acid synthase, bacteria type: BLIJ_2357.
(24) trans-Tetradec-2-enoyl-[acp] <=> Tetradecanoyl-[acp]. Tetradecanoyl-[acp] + NAD+ <=> trans-Tetradec-2-enoyl-[acp] + NADH + H+ (R04966, EC 2.3.1.-). Catalysed by fatty acid synthase, bacteria type: BLIJ_2357.
(25) Tetradecanoyl-[acp] + Malonyl-[acyl-carrier protein] => 3-Oxohexadecanoyl-[acp]. Tetradecanoyl-[acp] + Malonyl-[acyl-carrier protein] <=> 3-Oxohexadecanoyl-[acp] + CO2 + Acyl-carrier protein (R04968, EC 2.3.1.-). Catalysed by fatty acid synthase, bacteria type: BLIJ_2357.
(26) 3-Oxohexadecanoyl-[acp] <=> (3R)-3-Hydroxypalmitoyl-[acyl-carrier protein]. (3R)-3-Hydroxypalmitoyl-[acyl-carrier protein] + NADP+ <=> 3-Oxohexadecanoyl-[acp] + NADPH + H+ (R04543, EC 1.1.1.100, 2.3.1.-). Catalysed by 3-oxoacyl-[acyl-carrier protein] reductase: BLIJ_0152; fatty acid synthase, bacteria type: BLIJ_2357.
(27) (3R)-3-Hydroxypalmitoyl-[acyl-carrier protein] <=> trans-Hexadec-2-enoyl-[acp]. (3R)-3-Hydroxypalmitoyl-[acyl-carrier protein] <=> trans-Hexadec-2-enoyl-[acp] + H2O (R04544, EC 2.3.1.-). Catalysed by fatty acid synthase, bacteria type: BLIJ_2357.
(28) trans-Hexadec-2-enoyl-[acp] <=> Hexadecanoyl-[acp]. Hexadecanoyl-[acp] + NAD+ <=> trans-Hexadec-2-enoyl-[acp] + NADH + H+ (R04969, EC 2.3.1.-). Catalysed by fatty acid synthase, bacteria type: BLIJ_2357.

Fatty acid biosynthesis, initiation (module M00082, partly present):
(1) Acetyl-CoA <=> Malonyl-CoA. ATP + Acetyl-CoA + HCO3- <=> ADP + Orthophosphate + Malonyl-CoA (R00742, EC 6.4.1.2). Catalysed by acetyl-CoA/propionyl-CoA/long-chain acyl-CoA carboxylase, biotin carboxylase, biotin carboxyl carrier protein: BLIJ_2359.
(2) Malonyl-CoA => Malonyl-[acyl-carrier protein]. Malonyl-CoA + Acyl-carrier protein <=> CoA + Malonyl-[acyl-carrier protein] (R01626, EC 2.3.1.-). Catalysed by fatty acid synthase, bacteria type: BLIJ_2357.
(3) From the substrate of step 1: Acetyl-CoA => Acetyl-[acyl-carrier protein]. Acetyl-CoA + Acyl-carrier protein <=> CoA + Acetyl-[acyl-carrier protein] (R01624, EC 2.3.1.-). Catalysed by fatty acid synthase, bacteria type: BLIJ_2357.
(4) Acetyl-[acyl-carrier protein] + Malonyl-[acyl-carrier protein] => Acetoacetyl-[acp]. Reaction R04355 (BLIJ_2357), as in step 1 of module M00083.

Further reactions:
- Hexadecanoic acid => Palmitoyl-CoA. ATP + Hexadecanoic acid + CoA <=> AMP + Palmitoyl-CoA + Diphosphate (R01280, EC 6.2.1.3). Catalysed by long-chain-fatty-acid---CoA ligase: BLIJ_0611, BLIJ_1078, BLIJ_0436, BLIJ_1635.
- 3-Oxoacyl-[acyl-carrier protein] <=> (3R)-3-Hydroxyacyl-[acyl-carrier protein]. (3R)-3-Hydroxyacyl-[acyl-carrier protein] + NADP+ <=> 3-Oxoacyl-[acyl-carrier protein] + NADPH + H+ (R02767, EC 1.1.1.100). Catalysed by 3-oxoacyl-[acyl-carrier protein] reductase: BLIJ_0152.
- Hexadecanoyl-[acp] + Malonyl-[acyl-carrier protein] => 3-Oxostearoyl-[acp]. Hexadecanoyl-[acp] + Malonyl-[acyl-carrier protein] <=> 3-Oxostearoyl-[acp] + Acyl-carrier protein + CO2 (R07762, EC 2.3.1.-). Catalysed by fatty acid synthase, bacteria type: BLIJ_2357.
- 3-Oxostearoyl-[acp] <=> (3R)-3-Hydroxyoctadecanoyl-[acyl-carrier protein]. 3-Oxostearoyl-[acp] + NADPH + H+ <=> (3R)-3-Hydroxyoctadecanoyl-[acyl-carrier protein] + NADP+ (R07763, EC 1.1.1.100, 2.3.1.-). Catalysed by 3-oxoacyl-[acyl-carrier protein] reductase: BLIJ_0152; fatty acid synthase, bacteria type: BLIJ_2357.
- (3R)-3-Hydroxyoctadecanoyl-[acyl-carrier protein] <=> (2E)-Octadecenoyl-[acp]. (3R)-3-Hydroxyoctadecanoyl-[acyl-carrier protein] <=> (2E)-Octadecenoyl-[acp] + H2O (R07764, EC 2.3.1.-). Catalysed by fatty acid synthase, bacteria type: BLIJ_2357.
- (2E)-Octadecenoyl-[acp] <=> Octadecanoyl-[acyl-carrier protein]. (2E)-Octadecenoyl-[acp] + NADH + H+ <=> Octadecanoyl-[acyl-carrier protein] + NAD+ (R07765, EC 2.3.1.-). Catalysed by fatty acid synthase, bacteria type: BLIJ_2357.
- Hexadecanoyl-[acp] => Palmitoyl-CoA. Hexadecanoyl-[acp] + CoA <=> Palmitoyl-CoA + Acyl-carrier protein (R10700, EC 2.3.1.-). Catalysed by fatty acid synthase, bacteria type: BLIJ_2357.
- Long-chain fatty acid => Long-chain acyl-CoA. ATP + Long-chain fatty acid + CoA <=> AMP + Diphosphate + Long-chain acyl-CoA (R00390, EC 6.2.1.3). Catalysed by long-chain-fatty-acid---CoA ligase: BLIJ_0611, BLIJ_1078, BLIJ_0436, BLIJ_1635.
- Malonyl-CoA + Acetyl-CoA => Long-chain acyl-CoA. Acetyl-CoA + n Malonyl-CoA + n NADPH + n NADH + 2n H+ <=> Long-chain acyl-CoA + n CoA + n CO2 + n NADP+ + n NAD+ + n H2O (R12328, EC 2.3.1.-). Catalysed by fatty acid synthase, bacteria type: BLIJ_2357.

Modules complete in this genome:
- beta-Oxidation, acyl-CoA synthesis (M00086)
- Fatty acid biosynthesis, elongation (M00083)
